One subsystem of AGORA2 Streptococcus dysgalactiae subsp equisimilis ATCC 12394, a genome-scale metabolic model of Streptococcus dysgalactiae subsp equisimilis ATCC 12394, version 2.01: 7 reactions and 7 genes.

- L-alanine ⇌ D-alanine in the cytosol. Alanine Racemase (EC 5.1.1.1), encoded by 663954.3.1847.peg.
- 2 D-alanine + ATP → ADP + D-Alanyl-D-alanine + H+ + phosphate in the cytosol. D-alanine--D-alanine ligase (EC 6.3.2.4), no gene assigned.
- N(omega)-(L-Arginino)succinate ⇌ L-arginine + Fumarate in the cytosol. Argininosuccinate Lyase (EC 4.3.2.1), encoded by 663954.3.36_25.peg.
- N-acetyl-L-aspartate(2-) + H2O → Acetate + L-aspartate in the cytosol. N-Acetyl-L-Aspartate Amidohydrolase (EC 3.5.1.15), encoded by SDE12394_RS08740.
- L-aspartate + ATP + Ammonium → AMP + L-asparagine + H+ + Diphosphate in the cytosol. asparagine synthetase (EC 6.3.1.1), encoded by 663954.3.1595.peg.
- L-asparagine + H2O → L-aspartate + Ammonium in the cytosol. L-Asparagine Amidohydrolase / Cyanoamino Acid Metabolism / Nitrogen Metabolism Ec:3.5.1.1 Ec:3.5.1.38, encoded by 663954.3.1830_15.peg.
- 2-Oxoglutarate + L-aspartate ⇌ L-glutamate + Oxaloacetate in the cytosol. Aspartate Transaminase (EC 2.6.1.1), encoded by 663954.3.714.peg or 663954.3.793.peg.

Genes: 663954.3.1847.peg, 663954.3.36_25.peg, 663954.3.1595.peg, 663954.3.714.peg, 663954.3.793.peg, SDE12394_RS08740, 663954.3.1830_15.peg

Subsystem: Alanine and aspartate metabolism